Citric Acid Cycle in Streptomyces coelicolor A3(2)
Subsystem of Sco4_ver4 (Streptomyces_coelicolor-GEM), a genome-scale metabolic model of Streptomyces coelicolor A3(2). It holds 10 reactions and 26 genes.

reaction | equation | compartment | EC | gene rule | PMID
FUM: fumarase | H2O + Fumarate <-> L-Malate | cytoplasm | 4.2.1.2 | x(775) or or or x(776) | -
MDH: malate dehydrogenase | NAD+ + L-Malate <-> H+ + NADH + Oxaloacetate | cytoplasm | 1.1.1.37 | x(730) | -
CS: citrate synthase | H2O + Acetyl-CoA + Oxaloacetate -> CoA + H+ + Citrate | cytoplasm | 2.3.3.1 | x(412) or or or x(667) or or or x(936) | -
ACONTa: aconitase (half-reaction A, Citrate hydro-lyase) | Citrate <-> H2O + cis-Aconitate | cytoplasm | 4.2.1.3 | x(969) | -
ACONTb: aconitase (half-reaction B, Isocitrate hydro-lyase) | H2O + cis-Aconitate <-> Isocitrate | cytoplasm | 4.2.1.3 | x(969) | -
ICDHyr: isocitrate dehydrogenase (NADP) | NADP+ + Isocitrate <-> NADPH + CO2 + 2-Oxoglutarate | cytoplasm | 1.1.1.42 | x(1125) | -
AKGDH: 2-Oxogluterate dehydrogenase | CoA + NAD+ + 2-Oxoglutarate -> NADH + CO2 + Succinyl-CoA | cytoplasm | 1.2.1.52, 1.2.4.2, 1.8.1.4 | x(833) or and or (x(340) or or or x(1144)) or and or (x(82) or or or x(339) or or or x(752)) | -
SUCOAS: succinyl-CoA synthetase (ADP-forming) | CoA + ATP + Succinate <-> Succinyl-CoA + ADP + Phosphate | cytoplasm | 6.2.1.5 | (x(725) or and or x(726)) or or or (x(1068) or and or x(1069)) | -
AKGDH2: 2-Oxogluterate dehydrogenase (NADP via ferredoxin) | CoA + NADP+ + 2-Oxoglutarate -> NADPH + CO2 + Succinyl-CoA | cytoplasm | - | ((x(695) or and or x(696)) or or or (x(1022) or and or x(1023))) or and or x(54) | -
CITL: Citrate lyase | Citrate -> Oxaloacetate + Acetate | cytoplasm | 4.1.3.6 | x(293) or or or x(1046) | -